# Cardiolipin Biosynthesis CL(i-14:0/a-17:0/i-16:0/a-13:0) (SMP0061609, PW062561)

Organism: Homo sapiens
Category: Disease

## Summary
Cardiolipin (CL) is an important component of the inner mitochondrial membrane where it constitutes about 20% of the total lipid composition. It is essential for the optimal function of numerous enzymes that are involved in mitochondrial energy metabolism. (Wikipedia) Cardiolipin biosynthesis occurs mainly in the mitochondria, but there also exists an alternative synthesis route for CDP-diacylglycerol that takes place in the endoplasmic reticulum. This second route may supplement this pathway. All membrane-localized enzymes are coloured dark green in the image. First, dihydroxyacetone phosphate (or glycerone phosphate) from glycolysis is used by the cytosolic enzyme glycerol-3-phosphate dehydrogenase [NAD(+)] to synthesize sn-glycerol 3-phosphate. Second, the mitochondrial outer membrane enzyme glycerol-3-phosphate acyltransferase esterifies an acyl-group to the sn-1 position of sn-glycerol 3-phosphate to form 1-acyl-sn-glycerol 3-phosphate (lysophosphatidic acid or LPA). Third, the enzyme 1-acyl-sn-glycerol-3-phosphate acyltransferase converts LPA into phosphatidic acid (PA or 1,2-diacyl-sn-glycerol 3-phosphate) by esterifying an acyl-group to the sn-2 position of the glycerol backbone. PA is then transferred to the inner mitochondrial membrane to continue cardiolipin synthesis. Fourth, magnesium-dependent phosphatidate cytidylyltransferase catalyzes the conversion of PA into CDP-diacylglycerol. Fifth, CDP-diacylglycerol--glycerol-3-phosphate 3-phosphatidyltransferase synthesizes phosphatidylglycerophosphate (PGP). Sixth, phosphatidylglycerophosphatase and protein-tyrosine phosphatase dephosphorylates PGP to form phosphatidylglycerol (PG). Last, cardiolipin synthase catalyzes the synthesis of cardiolipin by transferring a phosphatidyl group from a second CDP-diacylglycerol to PG. It requires a divalent metal cation cofactor. Newly synthesized cardiolipins undergo remodeling, a process carried out by the enzyme tafazzin. A mutated tafazzin gene disrupts this post-synthetic remodeling and causes Barth syndrome (BTHS), an X-linked human disease (PMID: 16973164). BTHS patients seem to lack acyl specificity and consequently, many potential cardiolipin species can exist (PMID: 16226238).

## Proteins
Phosphatidate cytidylyltransferase 2 (CDS2, O95674); Cardiolipin synthase (CRLS1, Q9UJA2); CDP-diacylglycerol--glycerol-3-phosphate 3-phosphatidyltransferase, mitochondrial (PGS1, Q32NB8); Glycerol-3-phosphate acyltransferase 1, mitochondrial (GPAM, Q9HCL2); Glycerol-3-phosphate dehydrogenase [NAD(+)], cytoplasmic (GPD1, P21695); Phosphatidylglycerophosphatase and protein-tyrosine phosphatase 1 (PTPMT1, Q8WUK0); 1-acyl-sn-glycerol-3-phosphate acyltransferase epsilon (AGPAT5, Q9NUQ2)

## Metabolites
Anteisoheptadecanoyl-CoA; CDP-DG(i-14:0/a-17:0); CDP-DG(i-16:0/a-13:0); CL(i-14:0/a-17:0/i-16:0/a-13:0); Coenzyme A; Cytidine monophosphate; Cytidine triphosphate; Dihydroxyacetone phosphate; Glycerol 3-phosphate; Hydrogen Ion; Isotetradecanoyl-CoA; LPA(i-14:0/0:0); NAD; NADH; PA(i-14:0/a-17:0); PG(i-14:0/a-17:0); PGP(i-14:0/a-17:0); Phosphate; Pyrophosphate; Water

## Reactions and transport
1. NADH + Dihydroxyacetone phosphate + Hydrogen Ion => NAD + Glycerol 3-phosphate; enzyme: Glycerol-3-phosphate dehydrogenase [NAD(+)], cytoplasmic (GPD1)
2. Isotetradecanoyl-CoA + Glycerol 3-phosphate => Coenzyme A + LPA(i-14:0/0:0); enzyme: Glycerol-3-phosphate acyltransferase 1, mitochondrial (GPAM)
3. LPA(i-14:0/0:0) + Anteisoheptadecanoyl-CoA => Coenzyme A + PA(i-14:0/a-17:0); enzyme: 1-acyl-sn-glycerol-3-phosphate acyltransferase epsilon (AGPAT5)
4. PA(i-14:0/a-17:0) + Cytidine triphosphate => CDP-DG(i-14:0/a-17:0) + Pyrophosphate; enzyme: Phosphatidate cytidylyltransferase 2 (CDS2); EC 2.7.7.41
5. CDP-DG(i-14:0/a-17:0) + Glycerol 3-phosphate => Cytidine monophosphate + PGP(i-14:0/a-17:0); enzyme: CDP-diacylglycerol--glycerol-3-phosphate 3-phosphatidyltransferase, mitochondrial (PGS1); EC 2.7.8.5
6. Water + PGP(i-14:0/a-17:0) => PG(i-14:0/a-17:0) + Phosphate; enzyme: Phosphatidylglycerophosphatase and protein-tyrosine phosphatase 1 (PTPMT1)
7. PG(i-14:0/a-17:0) + CDP-DG(i-16:0/a-13:0) => Cytidine monophosphate + CL(i-14:0/a-17:0/i-16:0/a-13:0); enzyme: Cardiolipin synthase (CRLS1)

## Linked pathways
Glycolysis via Dihydroxyacetone phosphate

## References
PMID 16678169, PMID 21173190, PMID 22409430, PMID 18238778, PMID 16460752, PMID 24549054, PMID 7772607, PMID 14702039, PMID 17974005